MetaCyc:3,8-divinyl-chlorophyllide a biosynthesis I (aerobic, light-dependent) in an organism or community that the file does not name
Subsystem of Model Exported from COBRA Toolbox (emilpaulitz/PCM), a genome-scale metabolic model of an organism or community that the file does not name. It holds 4 reactions and 25 genes.

- 4 H+, proton + Uroporphyrinogen_III => 4 CO2, carbon dioxide + Coproporphyrinogen_III in the chloroplast. uroporphyrinogen III decarboxylase d0 (EC 4.1.1.37), encoded by CFC21_035495 or CFC21_041503 or CFC21_047447 or CFC21_052159 or CFC21_057659 or CFC21_061719 or lcl_CM022220.1_prot_KAF7042601.1_1707 or lcl_CM022221.1_prot_KAF7049041.1_2200 or lcl_CM022222.1_prot_KAF7053914.1_2212.
- O2, oxygen + 2 H+, proton + Coproporphyrinogen_III => 2 H2O, water + 2 CO2, carbon dioxide + Protoporphyrinogen_IX in the chloroplast. coproporphyrinogen III oxidase d0 (EC 1.3.3.3), encoded by CFC21_018637 or CFC21_025076 or CFC21_031365 or lcl_CM022215.1_prot_KAF7010691.1_5537 or lcl_CM022216.1_prot_KAF7018024.1_5404.
- 3 O2, oxygen + Protoporphyrinogen_IX => 3 Hydrogen peroxide + Protoporphyrin in the chloroplast. protoporphyrinogen-IX:oxygen oxidoreductase (EC 1.3.3.4), encoded by CFC21_024274 or CFC21_064197 or CFC21_069967 or CFC21_075953.
- NADPH + O2, oxygen + H+, proton + 13(1)-Hydroxy-magnesium-protoporphyrin IX 13-monomethyl ester => 2 H2O, water + NADP+ + 13(1)-Oxo-magnesium-protoporphyrin IX 13-monomethyl ester in the chloroplast. magnesium-protoporphyrin IX monomethyl ester (oxidative) cyclase (EC 1.14.13.81), encoded by CFC21_035170 or lcl_CM022217.1_prot_KAF7022406.1_2436 or lcl_CM022217.1_prot_KAF7022407.1_2435 or lcl_CM022217.1_prot_KAF7022408.1_2434 or lcl_CM022218.1_prot_KAF7029354.1_2850 or lcl_CM022218.1_prot_KAF7029355.1_2851 or lcl_CM022219.1_prot_KAF7036367.1_2369.